2702.458 (emmamglass/bacterialvaginosis_interactions): Sphingolipid metabolism
Organism: Gardnerella vaginalis
6 reactions and 4 genes.
The model file names no subsystems; reactions are grouped by the subsystem or pathway that their identifiers have in BiGG, VMH, KEGG or MetaCyc, so a group may be only a fragment of its pathway.
Identifiers like vir:X953_15095 are KEGG genes, often of other species, which seem to stand in for this genome's matching genes.

reaction | equation | compartment | EC | gene rule | PMID
rxn06798_c: Sulfatide sulfohydrolase | Sulfatide + H2O <=> Sulfate + Cerebroside + H+ | cytosol | 3.1.6.1, 3.1.6.8 | vir:X953_15095 | -
rxn15443_c: Acylneuraminyl hydrolase | 5-acetamido-3,5-dideoxy-D-glycero-beta-D-galacto-non-2-ulopyranosonate + Cerebroside <=> GM4 + H2O | cytosol | 3.2.1.18 | bbi:BBIF_1734 or gvh:HMPREF9231_0063 | -
rxn15402_c: R06099 | LacCer + H2O <=> alpha-D-Galactose + Glucocerebroside | cytosol | 3.2.1.23 | lrs:PX52LOC_03356 | -
rxn02133_c: ATP:sphinganine 1-phosphotransferase | Sphinganine + ATP <=> ADP + H+ + Sphinganine 1-phosphate | cytosol | 2.7.1.91 | - | -
rxn02134_c: Sphinganine:NADP+ 3-oxidoreductase | NADP + Sphinganine <=> 3-Dehydrosphinganine + NADPH + H+ | cytosol | 1.1.1.102 | - | -
rxn00948_c: Palmitoyl-CoA:L-serine C-palmitoyltransferase (decarboxylating) | L-Serine + H+ + Palmitoyl-CoA <=> 3-Dehydrosphinganine + CoA + CO2 | cytosol | 2.3.1.50 | - | -